MetaCyc:3,8-divinyl-chlorophyllide a biosynthesis I (aerobic, light-dependent) in an organism or community that the file does not name
Subsystem of Model Exported from COBRA Toolbox (emilpaulitz/PCM), a genome-scale metabolic model of an organism or community that the file does not name. It holds 6 reactions and 6 genes.

1. magnesium-protoporphyrin IX monomethyl ester (oxidative) cyclase, EC 1.14.13.81
   Nicotinamide adenine dinucleotide phosphate - reduced + O2, oxygen + H+, proton + 13(1)-Hydroxy-magnesium-protoporphyrin IX 13-monomethyl ester + 1.24699 prot_G00749 => 2 H2O, water + Nicotinamide adenine dinucleotide phosphate + 13(1)-Oxo-magnesium-protoporphyrin IX 13-monomethyl ester  (chloroplast)
   Genes: ATAre_6_3G51930
   Rhea 20541, 20542; KEGG R06266; MetaNetX MNXR101719

2. uroporphyrinogen III decarboxylase d0, EC 4.1.1.37
   4 H+, proton + Uroporphyrinogen_III + 31.9444 prot_G00625 => Coproporphyrinogen_III + 4 CO2, carbon dioxide  (chloroplast)
   Genes: ATAre_6_2G39230
   Rhea 19865, 19866; KEGG R03197; MetaNetX MNXR105140

3. coproporphyrinogen III oxidase d0, EC 1.3.3.3
   O2, oxygen + 2 H+, proton + Coproporphyrinogen_III + 0.639149 prot_G00052 => 2 H2O, water + Protoporphyrinogen_IX + 2 CO2, carbon dioxide  (chloroplast)
   Genes: ATAre_6_1G12380
   Rhea 18257, 18258; KEGG R03220; MetaNetX MNXR96880

4. protoporphyrinogen-IX:oxygen oxidoreductase, EC 1.3.3.4
   3 O2, oxygen + Protoporphyrinogen_IX + 2.22611 prot_G00988 => 3 Hydrogen peroxide + Protoporphyrin  (chloroplast)
   Genes: ATAre_6_4G11810
   Rhea 25576, 25577; KEGG R03222; MetaNetX MNXR195547

5. coproporphyrinogen III oxidase d0, EC 1.3.3.3
   O2, oxygen + 2 H+, proton + Coproporphyrinogen_III + 0.593437 prot_G01064 => 2 H2O, water + Protoporphyrinogen_IX + 2 CO2, carbon dioxide  (chloroplast)
   Genes: ATAre_6_4G13430
   Rhea 18257, 18258; KEGG R03220; MetaNetX MNXR96880

6. uroporphyrinogen III decarboxylase d0, EC 4.1.1.37
   4 H+, proton + Uroporphyrinogen_III + 33.8696 prot_G00660 => Coproporphyrinogen_III + 4 CO2, carbon dioxide  (chloroplast)
   Genes: ATAre_6_3G23940
   Rhea 19865, 19866; KEGG R03197; MetaNetX MNXR105140

Genes: ATAre_6_1G12380, ATAre_6_4G13430, ATAre_6_3G51930, ATAre_6_4G11810, ATAre_6_2G39230, ATAre_6_3G23940